# 2-Acyl-sn-glycero-3-phosphoglycerol (N-C18:1) metabolism (SMP0701498)

Organism: Dialister succinatiphilus YIT 11850
Category: Metabolite Pathway / Metabolic
Propagated by homology from SMP0653543

## Description
The metabolism of 1-Acyl-sn-glycero-3-phosphoethanolamine compounds represents a tightly coordinated sequence of biosynthetic and degradative processes that connect lipid metabolism with central carbon pathways such as glycolysis. The pathway typically begins with the formation of glycerol 3-phosphate, generated through the NADPH-dependent reduction of dihydroxyacetone phosphate (DHAP) by glycerol-3-phosphate dehydrogenase, linking the lipid pathway to glycolytic intermediates. This glycerol 3-phosphate then serves as a foundational scaffold for phospholipid biosynthesis. In the first acylation step, glycerol-3-phosphate acyltransferase transfers an acyl group from a corresponding acyl-CoA (such as lauroyl-, myristoyl-, or palmitoyl-CoA) to the sn-1 position, producing a lysophosphatidic acid (LysoPA) species. A second acyl chain, typically unsaturated, is added at the sn-2 position by 1-acylglycerol-3-phosphate O-acyltransferase, forming a fully acylated phosphatidic acid (PA). This PA is then activated by CDP-diglyceride synthetase using cytidine triphosphate (CTP) to yield CDP-diacylglycerol (CDP-DG), a key intermediate in the biosynthesis of phospholipids. Through the action of phosphatidylserine synthase, L-serine is incorporated to form phosphatidylserine (PS), which is subsequently decarboxylated by phosphatidylserine decarboxylase to produce phosphatidylethanolamine (PE). This PE can then undergo N-acylation of its ethanolamine headgroup, catalyzed by phospholipase A1, which transfers an additional acyl group (often saturated) from an acyl-CoA to form 1-Acyl-sn-glycero-3-phosphoethanolamine (N-acyl-PE). At this point, the N-acyl-PE molecule may function as a membrane-associated signaling or structural lipid. However, it can also be routed back into central metabolism. Glycerophosphoryl diester phosphodiesterase hydrolyzes the compound to yield 1-acyl-sn-glycerol 3-phosphate, ethanolamine, and a proton. The liberated ethanolamine is further catabolized by ethanolamine ammonia-lyase, which converts it into acetaldehyde and ammonia. Acetaldehyde is then oxidized by acetaldehyde dehydrogenase in the presence of NAD⁺ and Coenzyme A to form acetyl-CoA, a core metabolic intermediate that feeds directly into the TCA cycle or glycolysis via the acetyl-CoA.